Propanoate metabolism in Campylobacter jejuni subsp jejuni PT14
Subsystem of AGORA2 Campylobacter jejuni subsp jejuni PT14, a genome-scale metabolic model of Campylobacter jejuni subsp jejuni PT14, version 2.01. It holds 8 reactions and 13 genes.

1. 2-Hydroxybutyrate:NAD+ Oxidoreductase (2HBO), EC 1.1.1.27
   2-Hydroxybutyrate + NAD+ <-> 2-Oxobutanoate + H+ + NADH  (cytosol)
   Genes: A911_RS05760 or WP_002890177.1

2. ATP:branched-chain-fatty-acid 1-phosphotransferase (BFAPT)
   ATP + H+ + Isobutyrate, 2-Methylpropanoate <-> 2-Methylpropanoyl phosphate + ADP  (cytosol)
   Genes: WP_002852266.1

3. 3-Oxopropanoate:NADP+ oxidoreductase (decarboxylating, CoA-acetylating) (MMSAD5)
   CoA + 3-oxopropanoate + NADP+ <-> H+ + Malonyl-CoA + NADPH  (cytosol)
   Genes: WP_002890030.1 or A911_RS05050

4. Malonyl CoA pyruvate carboxytransferase (MALCOAPYRCT)
   Malonyl-CoA + Pyruvate <-> Acetyl-CoA + Oxaloacetate  (cytosol)
   Genes: WP_002890088.1 or A911_RS05420

5. S 2 Methyl 3 oxopropanoyl CoA pyruvate carboxyltransferase (PYRCT)
   (S)-methylmalonyl-CoA(5-) + Pyruvate <-> Oxaloacetate + Propanoyl-CoA  (cytosol)
   Genes: WP_002890088.1 or A911_RS05420

6. Phosphate acetyltransferase (PTA2), EC 2.3.1.8
   phosphate + Propanoyl-CoA -> CoA + Propanoyl phosphate  (cytosol)
   Genes: WP_002852305.1 or A911_RS03400

7. Propionate kinase (PPAKr), EC 2.7.2.1
   ADP + Propanoyl phosphate <-> ATP + Propionate  (cytosol)
   Genes: A911_RS03405 or WP_002852136.1

8. Acetate Coenzyme A Ligase (ADP-Forming) (ACCOAL), EC 6.2.1.13
   ATP + CoA + Propionate -> ADP + phosphate + Propanoyl-CoA  (cytosol)
   Genes: (WP_015016498.1 or A911_RS07545) and unknown gene

Genes: A911_RS05760, WP_002890177.1, WP_015016498.1, A911_RS07545, WP_002852266.1, WP_002890088.1, A911_RS05420, WP_002890030.1, A911_RS05050, A911_RS03405, WP_002852136.1, WP_002852305.1, A911_RS03400